Alternate Carbon Metabolism in an organism or community that the file does not name
Subsystem of PS_utrecht_gapfilled_RCH2-4-Hydroxybenzoate (NJPBioInfoProjects/bf768_final_project_psimiae_database), a genome-scale metabolic model of an organism or community that the file does not name. It holds 3 reactions.
The model file names no subsystems; reactions are grouped by the subsystem or pathway that their identifiers have in BiGG, VMH, KEGG or MetaCyc, so a group may be only a fragment of its pathway.

1. UDP-N-acetyl-D-glucosamine pyrophosphohydrolase (periplasm) (rxn09341_c0), EC 3.6.1.45
   2 H+ + UMP + N-Acetyl-D-glucosamine1-phosphate -> UDP-N-acetylglucosamine + H2O  (cytosol)

2. Glycerone phosphate phosphohydrolase (alkaline optimum) (rxn00743_c0), EC 3.1.3.2, 3.1.3.1
   H2O + Glycerone-phosphate -> Glycerone + Phosphate  (cytosol)

3. D-glucose aldose-ketose-isomerase (rxn00223_c0), EC 5.3.1.5
   D-Fructose -> D-Glucose  (cytosol)